Organism: Rattus norvegicus
Category: Metabolic

Reactions and transport
1. NADH + Dihydroxyacetone phosphate + Hydrogen Ion => NAD + Glycerol 3-phosphate; enzyme: Glycerol-3-phosphate dehydrogenase [NAD(+)], cytoplasmic (Gpd1l)
2. Octanoyl-CoA + Glycerol 3-phosphate => Coenzyme A + LPA(8:0/0:0); enzyme: Glycerol-3-phosphate acyltransferase 2, mitochondrial (Gpat2)
3. Transport: LPA(8:0/0:0) [Mitochondrial Outer Membrane] => LPA(8:0/0:0) [Endoplasmic Reticulum Membrane]
4. LPA(8:0/0:0) + Anteisoheptadecanoyl-CoA => Coenzyme A + PA(8:0/a-17:0); enzyme: 1-acylglycerol-3-phosphate O-acyltransferase 1
5. PA(8:0/a-17:0) + Water => DG(8:0/a-17:0/0:0) + Phosphate; enzyme: Lipin 2
6. DG(8:0/a-17:0/0:0) + Isotridecanoyl-CoA => Coenzyme A + TG(8:0/a-17:0/i-13:0); enzyme: Diacylglycerol O-acyltransferase (Dgat1)

Linked pathways
Glycolysis via Dihydroxyacetone phosphate

Proteins
Glycerol-3-phosphate dehydrogenase [NAD(+)] (Gpd1l, D3ZAP9); Glycerol-3-phosphate acyltransferase 2, mitochondrial (Gpat2, D3ZI76); 1-acylglycerol-3-phosphate O-acyltransferase 1; Lipin 2; Diacylglycerol O-acyltransferase 1 (Dgat1, Q9ERM3)

Metabolites
Anteisoheptadecanoyl-CoA; Coenzyme A; DG(8:0/a-17:0/0:0); Dihydroxyacetone phosphate; Glycerol 3-phosphate; Hydrogen Ion; Isotridecanoyl-CoA; LPA(8:0/0:0); NAD; NADH; Octanoyl-CoA; PA(8:0/a-17:0); Phosphate; TG(8:0/a-17:0/i-13:0); Water

Description
A triglyceride (TG, triacylglycerol, TAG, or triacylglyceride) is an ester derived from glycerol and three fatty acids. Triglycerides are the main constituents of body fat in humans and other animals, as well as vegetable fat. They are also present in the blood to enable the bidirectional transference of adipose fat and blood glucose from the liver, and are a major component of human skin oils (Wikipedia). De novo biosynthesis of triglycerides is also known as the phosphatidic acid pathway, and it is mainly associated with the liver and adipose tissue. All membrane-localized enzymes are coloured dark green in the image. First, dihydroxyacetone phosphate (or glycerone phosphate) from glycolysis is used by the cytosolic enzyme glycerol-3-phosphate dehydrogenase [NAD(+)] to synthesize sn-glycerol 3-phosphate. Second, the mitochondrial outer membrane enzyme glycerol-3-phosphate acyltransferase esterifies an acyl-group to the sn-1 position of sn-glycerol 3-phosphate to form 1-acyl-sn-glycerol 3-phosphate (lysophosphatidic acid or LPA). The next three steps are localized to the endoplasmic reticulum membrane. The enzyme 1-acyl-sn-glycerol-3-phosphate acyltransferase converts LPA into phosphatidic acid (1,2-diacyl-sn-glycerol 3-phosphate) by esterifying an acyl-group to the sn-2 position of the glycerol backbone. Next, magnesium-dependent phosphatidate phosphatase catalyzes the conversion of phosphatidic acid into diacylglycerol. Last, the enzyme diacylglycerol O-acyltransferase synthesizes triacylglycerol from diacylglycerol and a fatty acyl-CoA.

Pathway: De Novo Triacylglycerol Biosynthesis TG(8:0/a-17:0/i-13:0) (SMP0106544, PW107585)